Histidine metabolism in Escherichia coli O6:H1 (strain CFT073 / ATCC 700928 / UPEC)
Subsystem of Path2Models BMID000000141727, a genome-scale metabolic model of Escherichia coli O6:H1 (strain CFT073 / ATCC 700928 / UPEC). It holds 10 reactions and 17 genes.
The model assigns no subsystems; reactions are grouped by the KEGG pathway of their KEGG reaction, so a group may be only a fragment of its pathway. Arrows are two-way because the pipeline did not curate directions.

- ATP + 5-phosphoribosyl diphosphate ⇌ diphosphate(3-) + 1-(5-phospho-D-ribosyl)-ATP in the intracellular. 1-(5-phospho-D-ribosyl)-ATP:diphosphate phospho-alpha-D-ribosyl-transferase (EC 2.4.2.17), encoded by c2546 or MetaCyc_C2546_MONOMER. KEGG R01071.
- H(+) + diphosphate(3-) + 1-(5-phosphoribosyl)-5'-AMP ⇌ 1-(5-phospho-D-ribosyl)-ATP + H2O in the intracellular. Phosphoribosyl-ATP pyrophosphohydrolase (EC 3.6.1.31), encoded by c2553 or MetaCyc_C2547_MONOMER. KEGG R04035.
- 3-(imidazol-4-yl)-2-oxopropyl phosphate(2-) + L-glutamate ⇌ L-histidinol phosphate(1-) + 2-oxoglutarate in the intracellular. 5-Amino-2-oxopentanoate:2-oxoglutarate aminotransferase (EC 2.6.1.9), encoded by c2548 or MetaCyc_C2548_MONOMER. KEGG R03243.
- L-histidinol(1+) + phosphate ⇌ L-histidinol phosphate(1-) + H2O in the intracellular. L-Histidinol-phosphate phosphohydrolase (EC 3.1.3.15), encoded by c2549 or MetaCyc_C3267_MONOMER. KEGG R03013.
- 3-(imidazol-4-yl)-2-oxopropyl phosphate(2-) + H2O ⇌ D-erythro-1-(imidazol-4-yl)glycerol 3-phosphate(2-) in the intracellular. D-erythro-1-(Imidazol-4-yl)glycerol 3-phosphate hydro-lyase (EC 4.2.1.19), encoded by c2549 or MetaCyc_C2549_MONOMER. KEGG R03457.
- H(+) + D-erythro-1-(imidazol-4-yl)glycerol 3-phosphate(2-) + 5-amino-1-(5-phospho-D-ribosyl)imidazole-4-carboxamide(2-) + L-glutamate ⇌ 5-[(5-phospho-1-deoxy-D-ribulos-1-ylimino)methylamino]-1-(5-phospho-D-ribosyl)imidazole-4-carboxamide + L-glutamine zwitterion in the intracellular. R04558 (EC 2.4.2.-, 4.1.3.-), encoded by c2552 or c2550 or MetaCyc_C2552_MONOMER or MetaCyc_C2550_MONOMER. KEGG R04558.
- 1-(5-phospho-D-ribosyl)-5-[(5-phospho-D-ribosylamino)methylideneamino]imidazole-4-carboxamide(4-) ⇌ 5-[(5-phospho-1-deoxy-D-ribulos-1-ylimino)methylamino]-1-(5-phospho-D-ribosyl)imidazole-4-carboxamide in the intracellular. N-(5'-Phospho-D-ribosylformimino)-5-amino-1- (5''-phospho-D-ribosyl)-4-imidazolecarboxamide ketol-isomerase (EC 5.3.1.16), encoded by c2551 or MetaCyc_C2551_MONOMER. KEGG R04640.
- 1-(5-phospho-D-ribosyl)-5-[(5-phospho-D-ribosylamino)methylideneamino]imidazole-4-carboxamide(4-) ⇌ 1-(5-phosphoribosyl)-5'-AMP + H2O in the intracellular. 1-(5-phospho-D-ribosyl)-AMP 1,6-hydrolase (EC 3.5.4.19), encoded by c2553 or MetaCyc_C2553_MONOMER. KEGG R04037.
- H2O + L-histidinal + NAD(+) ⇌ 2 H(+) + NADH(2-) + L-histidine zwitterion in the intracellular. L-histidinal:NAD+ oxidoreductase (EC 1.1.1.23), encoded by c2547 or MetaCyc_C2547_MONOMER. KEGG R01163.
- H(+) + NADH(2-) + L-histidinal ⇌ L-histidinol(1+) + NAD(+) in the intracellular. L-Histidinol:NAD+ oxidoreductase (EC 1.1.1.23), encoded by c2547 or MetaCyc_C2547_MONOMER. KEGG R03012.